EMBL GEMs Gemella sanguinis ATCC 700632: Membrane Metabolism
Organism: Gemella sanguinis ATCC 700632
9 reactions.
The model file names no subsystems; reactions are grouped by the subsystem or pathway that their identifiers have in BiGG, VMH, KEGG or MetaCyc, so a group may be only a fragment of its pathway.

1. FASm220
   3 H+ + (S)-Methylmalonyl-CoA + 2 NADPH + Arachidic acid => CO2 + CoA + H2O + 2 NADP+ + Methyl behenic acid  (cytosol)

2. FASm240
   3 H+ + (S)-Methylmalonyl-CoA + 2 NADPH + Methyl behenic acid => CO2 + CoA + H2O + 2 NADP+ + Dimethyl lignoceric acid  (cytosol)

3. FASm260
   3 H+ + (S)-Methylmalonyl-CoA + 2 NADPH + Dimethyl lignoceric acid => CO2 + CoA + H2O + 2 NADP+ + Tri-methyl hexacosanoate  (cytosol)

4. FASm280
   3 H+ + (S)-Methylmalonyl-CoA + 2 NADPH + Tri-methyl hexacosanoate => CO2 + CoA + H2O + 2 NADP+ + Tetra-methyl octacosanoate  (cytosol)

5. PDIMAS
   2 H+ + 2 Tetra-methyl octacosanoate + Phthiocerol A => 2 H2O + Phthiocerol dimycocerosate A (Mtb)  (cytosol)

6. PREPTHS
   14 H+ + 2 Malonyl-CoA + 2 (S)-Methylmalonyl-CoA + 10 NADPH + Eicosanoyl-ACP (n-C20:0) => 2 CO2 + 4 CoA + 5 H2O + 10 NADP+ + Phthiocerol precursor bound ACP  (cytosol)

7. PREPHACPH
   H2O + Phthiocerol precursor bound ACP => Acyl carrier protein + H+ + Phthiocerol precursor  (cytosol)

8. PHTHDLS
   H+ + Phthiocerol precursor => CO2 + Phthiodolone  (cytosol)

9. PHTHS
   S-Adenosyl-L-methionine + NADPH + Phthiodolone => S-Adenosyl-L-homocysteine + NADP+ + Phthiocerol A  (cytosol)